Path2Models BMID000000141480: C5-Branched dibasic acid metabolism
Organism: Bordetella pertussis (strain CS)
6 reactions and 18 genes.
The model assigns no subsystems; reactions are grouped by the KEGG pathway of their KEGG reaction, so a group may be only a fragment of its pathway. Arrows are two-way because the pipeline did not curate directions.

1. R03898 (MNXR15483_i), EC 4.2.1.35
   H2O + citraconate(2-) <=> D-erythro-3-methylmalate(2-)  (intracellular)
   Genes: BPTD_1342 or BPTD_1464 or BPTD_1465
   KEGG R03898

2. (2R,3S)-3-methylmalate:NAD+ oxidoreductase (MNXR14719_i), EC 1.1.1.85, 1.1.1.n5
   NADH(2-) + CO(2) + 2-oxobutanoate <=> D-erythro-3-methylmalate(2-) + NAD(+)  (intracellular)
   Genes: BPTD_1466
   KEGG R00994

3. (R)-2-Methylmalate hydro-lyase (MNXR7636_i), EC 4.2.1.35
   H2O + citraconate(2-) <=> D-citramalate(2-)  (intracellular)
   Genes: BPTD_1342 or BPTD_1464 or BPTD_1465
   KEGG R03896

4. pyruvate:pyruvate acetaldehydetransferase (decarboxylating) (MNXR392_i), EC 2.2.1.6, 4.1.3.18
   H(+) + 2 pyruvate <=> CO(2) + 2-acetyllactate  (intracellular)
   Genes: BPTD_0466 or BPTD_0774 or BPTD_0785 or BPTD_0789 or BPTD_0790 or BPTD_0857 or BPTD_1517 or BPTD_1520 or BPTD_1836 or BPTD_3405
   KEGG R00006, R00226

5. L-threo-3-Methylaspartate ammonia-lyase (MNXR5496_i), EC 4.3.1.2
   mesaconate + NH4(+) <=> threo-3-methyl-L-aspartate(1-)  (intracellular)
   Genes: BPTD_0804 or BPTD_3139
   KEGG R03696

6. Itaconate:CoA ligase (ADP-forming) (MNXR3139_i), EC 6.2.1.5
   CoA + itaconate(2-) + ATP <=> itaconyl-CoA(5-) + ADP + phosphate  (intracellular)
   Genes: BPTD_2500 or BPTD_2501
   KEGG R02404

Genes: BPTD_1342, BPTD_1464, BPTD_1465, BPTD_1466, BPTD_0466, BPTD_0774, BPTD_0785, BPTD_0789, BPTD_0790, BPTD_0857, BPTD_1517, BPTD_1520, BPTD_1836, BPTD_3405, BPTD_0804, BPTD_3139, BPTD_2500, BPTD_2501